1499681.0 (lanl/friendlyNets): Peptidoglycan biosynthesis
Organism: Collinsella sp. MS5
7 reactions and 5 genes.
The model file names no subsystems; reactions are grouped by the subsystem or pathway that their identifiers have in BiGG, VMH, KEGG or MetaCyc, so a group may be only a fragment of its pathway.

- Ala-Ala + UDP-N-acetylmuramoyl-L-alanyl-gamma-D-glutamyl-L-lysine + ATP → ADP + Phosphate + H+ + UDPMurAc(oyl-L-Ala-D-gamma-Glu-L-Lys-D-Ala-D-Ala) in the cytosol. UDP-N-acetylmuramoyl-L-alanyl-D-glutamyl-L-lysine:alanyl-D-alanine (EC 6.3.2.10), encoded by MBU9062918.1.
- Undecaprenylphosphate + UDPMurAc(oyl-L-Ala-D-gamma-Glu-L-Lys-D-Ala-D-Ala) ⇌ MurAc(oyl-L-Ala-D-gamma-Glu-L-Lys-D-Ala-D-Ala)-diphospho- undecaprenol + UMP in the cytosol. UDPMurAc(oyl-L-Ala-D-gamma-Glu-L-Lys-D-Ala-D-Ala):undecaprenyl-phosphate phospho-N-acetylmuramoyl-pentapeptide-transferase (EC 2.7.8.13), encoded by MBU9062919.1.
- UDP-N-acetylmuramoyl-L-alanyl-D-glutamyl-6-carboxy-L-lysyl-D-alanyl- D-alanine + Undecaprenylphosphate ⇌ UMP + Undecaprenyl-diphospho-N-acetylmuramoyl-L-alanyl-D-glutamyl-meso-2-6-diaminopimeloyl-D-alanyl-D-alanine in the cytosol. UDP-N-acetylmuramoyl-L-alanyl-gamma-D-glutamyl-meso-2,6-diaminopimeloyl-D-alanyl-D-alanine:undecaprenyl-phosphate phospho-N-acetylmuramoyl-pentapeptide-transferase (EC 2.7.8.13), encoded by MBU9062919.1.
- UDP-N-acetylglucosamine + Undecaprenyl-diphospho-N-acetylmuramoyl-L-alanyl-D-glutamyl-meso-2-6-diaminopimeloyl-D-alanyl-D-alanine ⇌ UDP + Undecaprenyl-diphospho-N-acetylmuramoyl--N-acetylglucosamine-L-ala-D-glu-meso-2-6-diaminopimeloyl-D-ala-D-ala in the cytosol. UDP-N-acetyl-D-glucosamine:undecaprenyl-diphospho-N-acetylmuramoyl-L-alanyl-gamma-D-glutamyl-meso-2,6-diaminopimeloyl-D-alanyl-D-alanine 4-beta-N-acetylglucosaminlytransferase (EC 2.4.1.227), encoded by MBU9062922.1.
- UDP-N-acetylglucosamine + MurAc(oyl-L-Ala-D-gamma-Glu-L-Lys-D-Ala-D-Ala)-diphospho- undecaprenol ⇌ UDP + Undecaprenyl-diphospho-N-acetylmuramoyl-(N-acetylglucosamine)-L-alanyl-gamma-D-glutamyl-L-lysyl-D-alanyl-D-alanine in the cytosol. UDP-N-acetyl-D-glucosamine:N-acetyl-alpha-D-muramyl(oyl-L-Ala-gamma-D-Glu-L-Lys-D-Ala-D-Ala)-diphosphoundecaprenol 4-beta-N-acetylglucosaminlytransferase (EC 2.4.1.227), encoded by MBU9062922.1.
- Undecaprenyl-diphospho-N-acetylmuramoyl-(N-acetylglucosamine)-L-alanyl-gamma-D-glutamyl-L-lysyl-D-alanyl-D-alanine + ATP + NH3 → Undecaprenyl-diphospho-N-acetylmuramoyl-(N-acetylglucosamine)-L-alanyl-D-isoglutaminyl-L-lysyl-D-alanyl-D-alanine + ADP + Phosphate + H+ in the cytosol. Undecaprenyl-diphospho-N-acetylmuramoyl-(N-acetylglucosamine)-L-alanyl-gamma-D-glutamyl-L-lysyl-D-alanyl-D-alanine:ammonia ligase (ADP-forming) (EC 6.3.5.-), encoded by MBU9062215.1.
- H2O + Bactoprenyl diphosphate → Phosphate + 2 H+ + Undecaprenylphosphate in the cytosol. Undecaprenyl-diphosphate phosphohydrolase (EC 3.6.1.27), encoded by MBU9063459.1.